AGORA2 Enterococcus faecium UAA950: Terpenoid backbone biosynthesis
Organism: Enterococcus faecium UAA950
12 reactions and 5 genes.

reaction | equation | compartment | EC | gene rule | PMID
1-deoxy-D-xylulose 5-phosphate synthase | Glyceraldehyde 3-phosphate + H+ + Pyruvate => CO2 + 1-deoxy-D-xylulose 5-phosphate | cytosol | 4.1.3.37 | 1158645.3.1607.peg | -
1-deoxy-D-xylulose reductoisomerase | 1-deoxy-D-xylulose 5-phosphate + H+ + NADPH => 2-C-methyl-D-erythritol 4-phosphate + NADP+ | cytosol | 1.1.1.267 | - | -
2-C-methyl-D-erythritol 4-phosphate cytidylyltransferase | 2-C-methyl-D-erythritol 4-phosphate + CTP + H+ => 4-(cytidine 5-diphospho)-2-C-methyl-D-erythritol + Diphosphate | cytosol | 2.7.7.60 | UKA_RS18150 | -
4-(cytidine 5-diphospho)-2-C-methyl-D-erythritol kinase | 4-(cytidine 5-diphospho)-2-C-methyl-D-erythritol + ATP => 2-phospho-4-(cytidine 5-diphospho)-2-C-methyl-D-erythritol + ADP + H+ | cytosol | 2.7.1.148 | UKA_RS17045 | -
2-C-methyl-D-erythritol 2,4-cyclodiphosphate synthase | 2-phospho-4-(cytidine 5-diphospho)-2-C-methyl-D-erythritol => 2-C-methyl-D-erythritol 2,4-cyclodiphosphate + CMP | cytosol | 4.6.1.12 | - | -
2C-methyl-D-erythritol 2,4 cyclodiphosphate dehydratase | 2-C-methyl-D-erythritol 2,4-cyclodiphosphate + NADH => 1-hydroxy-2-methyl-2-(E)-butenyl 4-diphosphate + H2O + NAD+ | cytosol | 1.17.7.1 | - | -
1-hydroxy-2-methyl-2-(E)-butenyl 4-diphosphate reductase (dmpp) | 1-hydroxy-2-methyl-2-(E)-butenyl 4-diphosphate + H+ + NADH => Dimethylallyl diphosphate + H2O + NAD+ | cytosol | 1.17.1.2 | - | -
geranylgeranyltranstransferase | 2-trans,6-trans,10-trans-geranylgeranyl diphosphate(3-) + Isopentenyl diphosphate => all-trans-Pentaprenyl diphosphate + Diphosphate | cytosol | 2.5.1.81 | UKA_RS16375 or UKA_RS16370 | -
trans-pentaprenyltranstransferase | Isopentenyl diphosphate + all-trans-Pentaprenyl diphosphate => all-trans-Hexaprenyl diphosphate + Diphosphate | cytosol | 2.5.1.90 | UKA_RS16375 or UKA_RS16370 | -
trans-hexaprenyltranstransferase | all-trans-Hexaprenyl diphosphate + Isopentenyl diphosphate => all-trans-Heptaprenyl diphosphate + Diphosphate | cytosol | 2.5.1.30 | UKA_RS16375 and UKA_RS16370 | -
all-trans-Heptaprenyltransferase | all-trans-Heptaprenyl diphosphate + Isopentenyl diphosphate => all-trans-Octaprenyl diphosphate + Diphosphate | cytosol | 2.5.1.90 | - | -
prenyl transferase | Farnesyl diphosphate + 4 Isopentenyl diphosphate => all-trans-Heptaprenyl diphosphate + 4 Diphosphate | cytosol | 2.5.1.30 | - | -